# Ubiquinone and other terpenoid-quinone biosynthesis - Francisella philomiragia O#319-029
KEGG pathway fpi00130
Organism: Francisella philomiragia O#319-029 (Prokaryotes > Bacteria > other Gammaproteobacteria > Francisella)
The steps and any description are KEGG's general ones. This genome's genes are matched to them by orthology.
Class: Metabolism > Metabolism of cofactors and vitamins

[Ubiquinone biosynthesis, prokaryotes, chorismate (+ polyprenyl-PP) => ubiquinol (module M00117, partly present)]
1) Chorismate <=> 4-Hydroxybenzoate. 4-Hydroxybenzoate + Pyruvate <=> Chorismate (R01302, EC 4.1.3.40). Catalysed by chorismate lyase: BF30_645.
2) 4-Hydroxybenzoate + all-trans-Polyprenyl diphosphate => 4-Hydroxy-3-polyprenylbenzoate. all-trans-Polyprenyl diphosphate + 4-Hydroxybenzoate <=> 4-Hydroxy-3-polyprenylbenzoate + Diphosphate (R05000, EC 2.5.1.39). Catalysed by 4-hydroxybenzoate polyprenyltransferase: ubiA (BF30_646).
3) 4-Hydroxy-3-polyprenylbenzoate => 2-Polyprenylphenol. Reaction R04985. No gene is listed for this step.
4) 2-Polyprenylphenol => 2-Polyprenyl-6-hydroxyphenol. 2-Polyprenylphenol + NADPH + H+ + Oxygen <=> 2-Polyprenyl-6-hydroxyphenol + NADP+ + H2O (R08768, EC 1.14.13.240). Catalysed by 2-polyprenylphenol 6-hydroxylase: BF30_1708.
5) 2-Polyprenyl-6-hydroxyphenol => 2-Polyprenyl-6-methoxyphenol. 2-Polyprenyl-6-hydroxyphenol + S-Adenosyl-L-methionine <=> 2-Polyprenyl-6-methoxyphenol + S-Adenosyl-L-homocysteine (R08769, EC 2.1.1.222). Catalysed by 2-polyprenyl-6-hydroxyphenyl methylase / 3-demethylubiquinone-9 3-methyltransferase: ubiG (BF30_700).
6) 2-Polyprenyl-6-methoxyphenol => 2-Methoxy-6-all-trans-polyprenyl-1,4-benzoquinol. 2-Polyprenyl-6-methoxyphenol + Oxygen <=> 2-Methoxy-6-all-trans-polyprenyl-1,4-benzoquinol + H2O (R12658, EC 1.14.13.-). Catalysed by 2-octaprenyl-6-methoxyphenol hydroxylase: BF30_1707.
7) 2-Methoxy-6-all-trans-polyprenyl-1,4-benzoquinol => 5-Methoxy-2-methyl-3-(all-trans-polyprenyl)benzene-1,4-diol. S-Adenosyl-L-methionine + 2-Methoxy-6-all-trans-polyprenyl-1,4-benzoquinol <=> S-Adenosyl-L-homocysteine + 5-Methoxy-2-methyl-3-(all-trans-polyprenyl)benzene-1,4-diol (R09737, EC 2.1.1.201). Catalysed by demethylmenaquinone methyltransferase / 2-methoxy-6-polyprenyl-1,4-benzoquinol methylase: ubiE (BF30_573).
8) 5-Methoxy-2-methyl-3-(all-trans-polyprenyl)benzene-1,4-diol => 3-Demethylubiquinol. 5-Methoxy-2-methyl-3-(all-trans-polyprenyl)benzene-1,4-diol + Reduced acceptor + Oxygen <=> 3-Demethylubiquinol + Acceptor + H2O (R12067, EC 1.14.99.60). Catalysed by 3-demethoxyubiquinol 3-hydroxylase: coq7 (BF30_1898).
9) 3-Demethylubiquinol => Ubiquinol. S-Adenosyl-L-methionine + 3-Demethylubiquinol <=> S-Adenosyl-L-homocysteine + Ubiquinol (R12657, EC 2.1.1.64). Catalysed by 2-polyprenyl-6-hydroxyphenyl methylase / 3-demethylubiquinone-9 3-methyltransferase: ubiG.

[Further reactions]
- Demethylmenaquinol => Menaquinol. Demethylmenaquinol + S-Adenosyl-L-methionine <=> Menaquinol + S-Adenosyl-L-homocysteine (R09736, EC 2.1.1.163). Catalysed by demethylmenaquinone methyltransferase / 2-methoxy-6-polyprenyl-1,4-benzoquinol methylase: ubiE.
- 6-Amino-6-deoxyfutalosine => Dehypoxanthine futalosine. 6-Amino-6-deoxyfutalosine + H2O <=> Dehypoxanthine futalosine + Adenine (R10668, EC 3.2.2.30). Catalysed by adenosylhomocysteine/aminodeoxyfutalosine nucleosidase: mtnN (BF30_535).
- Phylloquinone => Phylloquinol. Phylloquinone + NADH + H+ <=> Phylloquinol + NAD+ (R03816, EC 1.6.5.2). Catalysed by NAD(P)H dehydrogenase (quinone): wrbA (BF30_841).
- Links 2-Polyprenyl-3-methyl-6-methoxy-1,4-benzoquinone and 2-Polyprenyl-3-methyl-5-hydroxy-6-methoxy-1,4-benzoquinone. 2-Polyprenyl-3-methyl-6-methoxy-1,4-benzoquinone + Reduced acceptor + Oxygen <=> 2-Polyprenyl-3-methyl-5-hydroxy-6-methoxy-1,4-benzoquinone + Acceptor + H2O (R08775, EC 1.14.13.-). Catalysed by 3-demethoxyubiquinol 3-hydroxylase: coq7.
- Menaquinone => Menaquinol. Menaquinone + H+ + NADH <=> Menaquinol + NAD+ (R02964, EC 1.6.5.2). Catalysed by NAD(P)H dehydrogenase (quinone): wrbA.
- 2-Polyprenyl-6-methoxyphenol + Oxygen <=> 2-Polyprenyl-6-methoxy-1,4-benzoquinone + H2O (R08773, EC 1.14.13.-). Catalysed by 2-octaprenyl-6-methoxyphenol hydroxylase: BF30_1707.
- 2-Polyprenyl-6-methoxy-1,4-benzoquinone + S-Adenosyl-L-methionine <=> 2-Polyprenyl-3-methyl-6-methoxy-1,4-benzoquinone + S-Adenosyl-L-homocysteine (R08774). Catalysed by demethylmenaquinone methyltransferase / 2-methoxy-6-polyprenyl-1,4-benzoquinol methylase: ubiE.
